Murein Recycling in Achromobacter xylosoxidans
Subsystem of Achromobacter xylosoxidans AC5204_G1324 (cristalzucsd/Achromobacter_xylosoxidans), a genome-scale metabolic model of Achromobacter xylosoxidans. It holds 28 reactions and 23 genes.
The model file names no subsystems; reactions are grouped by the subsystem or pathway that their identifiers have in BiGG, VMH, KEGG or MetaCyc, so a group may be only a fragment of its pathway.

1. Tetrapeptide L,D-carboxypeptidase (4PCP)
   L-alanine-D-glutamate-meso-2,6-diaminoheptanedioate-D-alanine + H2O -> D-Alanine + L-alanine-D-glutamate-meso-2,6-diaminoheptanedioate  (cytoplasm)
   Genes: fig|222.462.peg.6227

2. L-alanyl-gamma-D-glutamyl-meso-diaminopimelate hydrolase (LADGMDH)
   H2O + L-alanine-D-glutamate-meso-2,6-diaminoheptanedioate -> Meso-2,6-Diaminoheptanedioate + L-alanine-D-glutamate  (cytoplasm)
   Genes: fig|222.462.peg.5684

3. UDP-N-acetylmuramate:L-alanyl-gamma-D-glutamyl-meso-diaminopimelate ligase (UM3PL)
   UDP-N-acetylmuramate + ATP + L-alanine-D-glutamate-meso-2,6-diaminoheptanedioate -> H+ + ADP + Phosphate + UDP-N-acetylmuramoyl-L-alanyl-D-gamma-glutamyl-meso-2,6-diaminopimelate  (cytoplasm)
   Genes: fig|222.462.peg.1129

4. Murein D,D-endopeptidase (murein5px4p) (periplasm) (MDDEP3pp)
   H2O + Two disacharide linked murein units, pentapeptide crosslinked tetrapeptide (A2pm->D-ala) (middle of chain) -> Two linked disacharide pentapeptide and tetrapeptide murein units (uncrosslinked, middle of chain)  (periplasm)
   Genes: fig|222.462.peg.6113 or fig|222.462.peg.3600 or fig|222.462.peg.180 or fig|222.462.peg.1838

5. Murein D,D-endopeptidase (murein4px4px4p) (periplasm) (MDDEP4pp)
   H2O + Three disacharide linked murein units (tetrapeptide crosslinked tetrapeptide (A2pm->D-ala) & tetrapeptide corsslinked tetrapeptide (A2pm->D-ala)) (middle of chain) -> Three disacharide linked murein units (tetrapeptide crosslinked tetrapeptide (A2pm->D-ala), one uncrosslinked tetrapaptide) (middle of chain)  (periplasm)
   Genes: fig|222.462.peg.6113 or fig|222.462.peg.3600 or fig|222.462.peg.180 or fig|222.462.peg.1838

6. Murein lytic transglycosylase (murein4px4p4p) (periplasm) (MLTGY4pp)
   Three disacharide linked murein units (tetrapeptide crosslinked tetrapeptide (A2pm->D-ala), one uncrosslinked tetrapaptide) (middle of chain) -> N-Acetyl-D-glucosamine(anhydrous)N-Acetylmuramyl-tetrapeptide + Two disacharide linked murein units, tetrapeptide corsslinked tetrapeptide (A2pm->D-ala) (middle of chain)  (periplasm)
   Genes: fig|222.462.peg.993 or fig|222.462.peg.6343 or fig|222.462.peg.7598

7. GlcNAc-anhMurNAc tetrapeptide transport in via proton symport (periplasm) (AGM4Pt2pp)
   H+ [periplasm] + N-Acetyl-D-glucosamine(anhydrous)N-Acetylmuramyl-tetrapeptide [periplasm] -> H+ [cytoplasm] + N-Acetyl-D-glucosamine(anhydrous)N-Acetylmuramyl-tetrapeptide [cytoplasm]
   Genes: fig|222.462.peg.1332

8. N-Acetyl-D-glucosamine(anhydrous)N-Acetylmuramyl-tetrapeptide L,D-carboxypeptidase (AGM4PCP)
   N-Acetyl-D-glucosamine(anhydrous)N-Acetylmuramyl-tetrapeptide + H2O -> N-Acetyl-D-glucosamine(anhydrous)N-Acetylmuramyl-tripeptide + D-Alanine  (cytoplasm)
   Genes: fig|222.462.peg.6227

9. N-Acetyl-D-glucosamine(anhydrous)N-Acetylmuramyl-tripeptide beta -1,4-N-acetylglucosaminidase (AGM3PH)
   N-Acetyl-D-glucosamine(anhydrous)N-Acetylmuramyl-tripeptide + H2O -> 1,6-anhydrous-N-Acetylmuramyl-tripeptide + N-Acetyl-D-glucosamine  (cytoplasm)
   Genes: fig|222.462.peg.3835

10. N-Acetyl-D-glucosamine(anhydrous)N-Acetylmuramyl-tetrapeptide beta -1,4-N-acetylglucosaminidase (AGM4PH)
   N-Acetyl-D-glucosamine(anhydrous)N-Acetylmuramyl-tetrapeptide + H2O -> N-Acetyl-D-glucosamine + 1,6-anhydrous-N-Acetylmuramyl-tetrapeptide  (cytoplasm)
   Genes: fig|222.462.peg.3835

11. Anhydrous-N-Acetylmuramyl-tetrapeptide L,D-carboxypeptidase (AM4PCP)
   1,6-anhydrous-N-Acetylmuramyl-tetrapeptide + H2O -> 1,6-anhydrous-N-Acetylmuramyl-tripeptide + D-Alanine  (cytoplasm)
   Genes: fig|222.462.peg.6227

12. N-Acetyl-D-glucosamine(anhydrous)N-Acetylmuramyl-tetrapeptide amidase (periplasm) (AGM4PApp)
   H2O + N-Acetyl-D-glucosamine(anhydrous)N-Acetylmuramyl-tetrapeptide -> L-alanine-D-glutamate-meso-2,6-diaminoheptanedioate-D-alanine + N-Acetyl-D-glucosamine(anhydrous)N-Acetylmuramic acid  (periplasm)
   Genes: fig|222.462.peg.735 or fig|222.462.peg.235 or fig|222.462.peg.2288

13. Tetrapeptide L,D-carboxypeptidase (periplasm) (4PCPpp)
   H2O + L-alanine-D-glutamate-meso-2,6-diaminoheptanedioate-D-alanine -> L-alanine-D-glutamate-meso-2,6-diaminoheptanedioate + D-Alanine  (periplasm)
   Genes: fig|222.462.peg.180

14. Tripeptide (LalaDgluMdap) transport via ABC system (periplasm) (3PEPTabcpp)
   L-alanine-D-glutamate-meso-2,6-diaminoheptanedioate [periplasm] + ATP [cytoplasm] + H2O [cytoplasm] -> H+ [cytoplasm] + ADP [cytoplasm] + Phosphate [cytoplasm] + L-alanine-D-glutamate-meso-2,6-diaminoheptanedioate [cytoplasm]
   Genes: (fig|222.462.peg.6516 and fig|222.462.peg.6517) or fig|222.462.peg.3906 or (fig|222.462.peg.6519 and fig|222.462.peg.5849 and fig|222.462.peg.6929)

15. GlcNAc-anhMurNAc transport in via proton symport (periplasm) (AGMt2pp)
   H+ [periplasm] + N-Acetyl-D-glucosamine(anhydrous)N-Acetylmuramic acid [periplasm] -> H+ [cytoplasm] + N-Acetyl-D-glucosamine(anhydrous)N-Acetylmuramic acid [cytoplasm]
   Genes: fig|222.462.peg.1332

16. N-Acetyl-D-glucosamine(anhydrous)N-Acetylmuramyl beta -1,4-N-acetylglucosaminidase (AGMH)
   N-Acetyl-D-glucosamine(anhydrous)N-Acetylmuramic acid + H2O -> N-Acetyl-D-glucosamine + 1,6-anhydrous-N-Acetylmuramate  (cytoplasm)
   Genes: fig|222.462.peg.3835

17. 1,6-anhydrous-N-Acetylmuramate kinase (ANHMK)
   ATP + H2O + 1,6-anhydrous-N-Acetylmuramate -> H+ + N-acetylmuramate 6-phosphate + ADP  (cytoplasm)
   Genes: fig|222.462.peg.1078

18. N-Acetyl-D-glucosamine(anhydrous)N-Acetylmuramyl-tetrapeptide L,D-carboxypeptidase (periplasmic) (AGM4PCPpp)
   H2O + N-Acetyl-D-glucosamine(anhydrous)N-Acetylmuramyl-tetrapeptide -> N-Acetyl-D-glucosamine(anhydrous)N-Acetylmuramyl-tripeptide + D-Alanine  (periplasm)
   Genes: fig|222.462.peg.180

19. GlcNAc-anhMurNAc tripeptide transport in via proton symport (periplasm) (AGM3Pt2pp)
   H+ [periplasm] + N-Acetyl-D-glucosamine(anhydrous)N-Acetylmuramyl-tripeptide [periplasm] -> H+ [cytoplasm] + N-Acetyl-D-glucosamine(anhydrous)N-Acetylmuramyl-tripeptide [cytoplasm]
   Genes: fig|222.462.peg.1332

20. N-Acetyl-D-glucosamine(anhydrous)N-Acetylmuramyl-tripeptide amidase (periplasm) (AGM3PApp)
   H2O + N-Acetyl-D-glucosamine(anhydrous)N-Acetylmuramyl-tripeptide -> L-alanine-D-glutamate-meso-2,6-diaminoheptanedioate + N-Acetyl-D-glucosamine(anhydrous)N-Acetylmuramic acid  (periplasm)
   Genes: fig|222.462.peg.735 or fig|222.462.peg.235 or fig|222.462.peg.2288

21. Murein D,D-endopeptidase (murein4px4p) (periplasm) (MDDEP1pp)
   H2O + Two disacharide linked murein units, tetrapeptide corsslinked tetrapeptide (A2pm->D-ala) (middle of chain) -> Two linked disacharide tetrapeptide murein units (uncrosslinked, middle of chain)  (periplasm)
   Genes: fig|222.462.peg.180 or fig|222.462.peg.6113 or fig|222.462.peg.3600 or fig|222.462.peg.1077

22. Murein lytic transglycosylase (murein4p4p) (periplasm) (MLTGY1pp)
   Two linked disacharide tetrapeptide murein units (uncrosslinked, middle of chain) -> 2 N-Acetyl-D-glucosamine(anhydrous)N-Acetylmuramyl-tetrapeptide  (periplasm)
   Genes: fig|222.462.peg.993 or fig|222.462.peg.6343 or fig|222.462.peg.7598

23. Murein D,D-endopeptidase (murein3px4p) (periplasm) (MDDEP2pp)
   Two disacharide linked murein units, tripeptide crosslinked tetrapeptide (A2pm->D-ala) (middle of chain) + H2O -> Two linked disacharide tetrapeptide and tripeptide murein units (uncrosslinked, middle of chain)  (periplasm)
   Genes: fig|222.462.peg.180 or fig|222.462.peg.6113 or fig|222.462.peg.3600 or fig|222.462.peg.1077

24. Murein lytic transglycosylase (murein4p3p) (periplasm) (MLTGY2pp)
   Two linked disacharide tetrapeptide and tripeptide murein units (uncrosslinked, middle of chain) -> N-Acetyl-D-glucosamine(anhydrous)N-Acetylmuramyl-tetrapeptide + N-Acetyl-D-glucosamine(anhydrous)N-Acetylmuramyl-tripeptide  (periplasm)
   Genes: fig|222.462.peg.993 or fig|222.462.peg.6343 or fig|222.462.peg.7598

25. Murein L,D-endopeptidase (murein3px3p) (periplasm) (MLDEP1pp)
   H2O + Two disacharide linked murein units, tripeptide crosslinked tripeptide (A2pm->A2pm) (middle of chain) -> Two linked disacharide tripeptide murein units (uncrosslinked, middle of chain)  (periplasm)
   Genes: fig|222.462.peg.6113 or fig|222.462.peg.180

26. Murein lytic transglycosylase (murein3p3p) (periplasm) (MLTGY3pp)
   Two linked disacharide tripeptide murein units (uncrosslinked, middle of chain) -> 2 N-Acetyl-D-glucosamine(anhydrous)N-Acetylmuramyl-tripeptide  (periplasm)
   Genes: fig|222.462.peg.993 or fig|222.462.peg.6343 or fig|222.462.peg.7598

27. UDP-N-acetylmuramate:L-alanyl-gamma-D-glutamyl-meso-diaminopimelate-D-alanine ligase (UM4PL)
   UDP-N-acetylmuramate + ATP + L-alanine-D-glutamate-meso-2,6-diaminoheptanedioate-D-alanine -> H+ + ADP + Phosphate + UDP-N-acetylmuramoyl-L-alanyl-D-gamma-glutamyl-meso-2,6-diaminopimelate-D-alanine  (cytoplasm)
   Genes: fig|222.462.peg.1129

28. UDP-N-acetylmuramoyl-L-alanyl-D-gamma-glutamyl-meso-2,6-diaminopimelate-D-alanine L,D-carboxypeptidase (UM4PCP)
   UDP-N-acetylmuramoyl-L-alanyl-D-gamma-glutamyl-meso-2,6-diaminopimelate-D-alanine + H2O -> UDP-N-acetylmuramoyl-L-alanyl-D-gamma-glutamyl-meso-2,6-diaminopimelate + D-Alanine  (cytoplasm)
   Genes: fig|222.462.peg.6227